A KEGG organism pathway
Organism: Streptomyces bingchenggensis (Prokaryotes > Bacteria > Actinomycetota > Streptomyces) (part 1 of 11)
Genes are placed on KEGG's reference pathway by orthology. The organism may not use every step.

## Reaction sequence 1
(1) Acetyl-[acyl-carrier protein] + Malonyl-[acyl-carrier protein] <=> Acetoacetyl-[acp]. Acetyl-[acyl-carrier protein] + Malonyl-[acyl-carrier protein] <=> Acetoacetyl-[acp] + CO2 + Acyl-carrier protein (R04355, EC 2.3.1.179). Catalysed by 3-oxoacyl-[acyl-carrier-protein] synthase II: SBI_00523, SBI_01374, SBI_01609, SBI_02492, SBI_02599, SBI_02600, SBI_02602, SBI_06743, SBI_06745, SBI_06747, SBI_06748, SBI_06754, SBI_06795, SBI_06796, SBI_07451.
(2) Acetoacetyl-[acp] <=> (3R)-3-Hydroxybutanoyl-[acyl-carrier protein]. (3R)-3-Hydroxybutanoyl-[acyl-carrier protein] + NADP+ <=> Acetoacetyl-[acp] + NADPH + H+ (R04533, EC 1.1.1.100). Catalysed by 3-oxoacyl-[acyl-carrier protein] reductase: SBI_00065, milF (SBI_00731), SBI_00751, SBI_01737, SBI_02598, SBI_02687, SBI_03348, fabG (SBI_03909), SBI_06472, SBI_06758, SBI_06794, SBI_07061, SBI_08158, SBI_08181, SBI_08600, SBI_08766, SBI_09144, SBI_09460, SBI_09697.
(3) (3R)-3-Hydroxybutanoyl-[acyl-carrier protein] <=> But-2-enoyl-[acyl-carrier protein]. (3R)-3-Hydroxybutanoyl-[acyl-carrier protein] <=> But-2-enoyl-[acyl-carrier protein] + H2O (R04428, EC 4.2.1.59). Catalysed by 3-hydroxyacyl-[acyl-carrier-protein] dehydratase: SBI_02601, SBI_02603.
(4) But-2-enoyl-[acyl-carrier protein] <=> Butyryl-[acp]. Butyryl-[acp] + NADP+ <=> But-2-enoyl-[acyl-carrier protein] + NADPH + H+ (R04430, EC 1.3.1.104). Catalysed by enoyl-[acyl-carrier protein] reductase III: SBI_06749, SBI_06855.
(5) Butyryl-[acp] + Malonyl-[acyl-carrier protein] <=> 3-Oxohexanoyl-[acp]. Butyryl-[acp] + Malonyl-[acyl-carrier protein] <=> 3-Oxohexanoyl-[acp] + CO2 + Acyl-carrier protein (R04952, EC 2.3.1.179). Catalysed by 3-oxoacyl-[acyl-carrier-protein] synthase II: SBI_00523, SBI_01374, SBI_01609, SBI_02492, SBI_02599, SBI_02600, SBI_02602, SBI_06743, SBI_06745, SBI_06747, SBI_06748, SBI_06754, SBI_06795, SBI_06796, SBI_07451.
(6) 3-Oxohexanoyl-[acp] <=> (3R)-3-Hydroxyhexanoyl-[acyl-carrier protein]. (3R)-3-Hydroxyhexanoyl-[acyl-carrier protein] + NADP+ <=> 3-Oxohexanoyl-[acp] + NADPH + H+ (R04953, EC 1.1.1.100). Catalysed by 3-oxoacyl-[acyl-carrier protein] reductase: SBI_00065, milF, SBI_00751, SBI_01737, SBI_02598, SBI_02687, SBI_03348, fabG, SBI_06472, SBI_06758, SBI_06794, SBI_07061, SBI_08158, SBI_08181, SBI_08600, SBI_08766, SBI_09144, SBI_09460, SBI_09697.
(7) (3R)-3-Hydroxyhexanoyl-[acyl-carrier protein] <=> trans-Hex-2-enoyl-[acp]. (3R)-3-Hydroxyhexanoyl-[acyl-carrier protein] <=> trans-Hex-2-enoyl-[acp] + H2O (R04954, EC 4.2.1.59). Catalysed by 3-hydroxyacyl-[acyl-carrier-protein] dehydratase: SBI_02601, SBI_02603.
(8) trans-Hex-2-enoyl-[acp] <=> Hexanoyl-[acp]. Hexanoyl-[acp] + NADP+ <=> trans-Hex-2-enoyl-[acp] + NADPH + H+ (R04956, EC 1.3.1.104). Catalysed by enoyl-[acyl-carrier protein] reductase III: SBI_06749, SBI_06855.
(9) Hexanoyl-[acp] + Malonyl-[acyl-carrier protein] <=> 3-Oxooctanoyl-[acp]. Hexanoyl-[acp] + Malonyl-[acyl-carrier protein] <=> 3-Oxooctanoyl-[acp] + CO2 + Acyl-carrier protein (R04957, EC 2.3.1.179). Catalysed by 3-oxoacyl-[acyl-carrier-protein] synthase II: SBI_00523, SBI_01374, SBI_01609, SBI_02492, SBI_02599, SBI_02600, SBI_02602, SBI_06743, SBI_06745, SBI_06747, SBI_06748, SBI_06754, SBI_06795, SBI_06796, SBI_07451.
(10) 3-Oxooctanoyl-[acp] <=> (3R)-3-Hydroxyoctanoyl-[acyl-carrier protein]. (3R)-3-Hydroxyoctanoyl-[acyl-carrier protein] + NADP+ <=> 3-Oxooctanoyl-[acp] + NADPH + H+ (R04536, EC 1.1.1.100). Catalysed by 3-oxoacyl-[acyl-carrier protein] reductase: SBI_00065, milF, SBI_00751, SBI_01737, SBI_02598, SBI_02687, SBI_03348, fabG, SBI_06472, SBI_06758, SBI_06794, SBI_07061, SBI_08158, SBI_08181, SBI_08600, SBI_08766, SBI_09144, SBI_09460, SBI_09697.
(11) (3R)-3-Hydroxyoctanoyl-[acyl-carrier protein] <=> trans-Oct-2-enoyl-[acp]. (3R)-3-Hydroxyoctanoyl-[acyl-carrier protein] <=> trans-Oct-2-enoyl-[acp] + H2O (R04537, EC 4.2.1.59). Catalysed by 3-hydroxyacyl-[acyl-carrier-protein] dehydratase: SBI_02601, SBI_02603.
(12) trans-Oct-2-enoyl-[acp] <=> Octanoyl-[acp]. Octanoyl-[acp] + NADP+ <=> trans-Oct-2-enoyl-[acp] + NADPH + H+ (R04959, EC 1.3.1.104). Catalysed by enoyl-[acyl-carrier protein] reductase III: SBI_06749, SBI_06855.
(13) Octanoyl-[acp] + Malonyl-[acyl-carrier protein] <=> 3-Oxodecanoyl-[acp]. Octanoyl-[acp] + Malonyl-[acyl-carrier protein] <=> 3-Oxodecanoyl-[acp] + CO2 + Acyl-carrier protein (R04960, EC 2.3.1.179). Catalysed by 3-oxoacyl-[acyl-carrier-protein] synthase II: SBI_00523, SBI_01374, SBI_01609, SBI_02492, SBI_02599, SBI_02600, SBI_02602, SBI_06743, SBI_06745, SBI_06747, SBI_06748, SBI_06754, SBI_06795, SBI_06796, SBI_07451.
(14) 3-Oxodecanoyl-[acp] <=> (3R)-3-Hydroxydecanoyl-[acyl-carrier protein]. (3R)-3-Hydroxydecanoyl-[acyl-carrier protein] + NADP+ <=> 3-Oxodecanoyl-[acp] + NADPH (R04534, EC 1.1.1.100). Catalysed by 3-oxoacyl-[acyl-carrier protein] reductase: SBI_00065, milF, SBI_00751, SBI_01737, SBI_02598, SBI_02687, SBI_03348, fabG, SBI_06472, SBI_06758, SBI_06794, SBI_07061, SBI_08158, SBI_08181, SBI_08600, SBI_08766, SBI_09144, SBI_09460, SBI_09697.
(15) (3R)-3-Hydroxydecanoyl-[acyl-carrier protein] <=> trans-Dec-2-enoyl-[acp]. (3R)-3-Hydroxydecanoyl-[acyl-carrier protein] <=> trans-Dec-2-enoyl-[acp] + H2O (R04535, EC 4.2.1.59). Catalysed by 3-hydroxyacyl-[acyl-carrier-protein] dehydratase: SBI_02601, SBI_02603.
(16) trans-Dec-2-enoyl-[acp] <=> Decanoyl-[acp]. Decanoyl-[acp] + NADP+ <=> trans-Dec-2-enoyl-[acp] + NADPH + H+ (R04962, EC 1.3.1.104). Catalysed by enoyl-[acyl-carrier protein] reductase III: SBI_06749, SBI_06855.
(17) Decanoyl-[acp] + Malonyl-[acyl-carrier protein] <=> 3-Oxododecanoyl-[acp]. Decanoyl-[acp] + Malonyl-[acyl-carrier protein] <=> 3-Oxododecanoyl-[acp] + CO2 + Acyl-carrier protein (R04963, EC 2.3.1.179). Catalysed by 3-oxoacyl-[acyl-carrier-protein] synthase II: SBI_00523, SBI_01374, SBI_01609, SBI_02492, SBI_02599, SBI_02600, SBI_02602, SBI_06743, SBI_06745, SBI_06747, SBI_06748, SBI_06754, SBI_06795, SBI_06796, SBI_07451.
(18) 3-Oxododecanoyl-[acp] <=> (3R)-3-Hydroxydodecanoyl-[acyl-carrier protein]. (3R)-3-Hydroxydodecanoyl-[acyl-carrier protein] + NADP+ <=> 3-Oxododecanoyl-[acp] + NADPH + H+ (R04964, EC 1.1.1.100). Catalysed by 3-oxoacyl-[acyl-carrier protein] reductase: SBI_00065, milF, SBI_00751, SBI_01737, SBI_02598, SBI_02687, SBI_03348, fabG, SBI_06472, SBI_06758, SBI_06794, SBI_07061, SBI_08158, SBI_08181, SBI_08600, SBI_08766, SBI_09144, SBI_09460, SBI_09697.
(19) (3R)-3-Hydroxydodecanoyl-[acyl-carrier protein] <=> trans-Dodec-2-enoyl-[acp]. (3R)-3-Hydroxydodecanoyl-[acyl-carrier protein] <=> trans-Dodec-2-enoyl-[acp] + H2O (R04965, EC 4.2.1.59). Catalysed by 3-hydroxyacyl-[acyl-carrier-protein] dehydratase: SBI_02601, SBI_02603.
(20) trans-Dodec-2-enoyl-[acp] <=> Dodecanoyl-[acyl-carrier protein]. Dodecanoyl-[acyl-carrier protein] + NADP+ <=> trans-Dodec-2-enoyl-[acp] + NADPH + H+ (R04725, EC 1.3.1.104). Catalysed by enoyl-[acyl-carrier protein] reductase III: SBI_06749, SBI_06855.
(21) Dodecanoyl-[acyl-carrier protein] + Malonyl-[acyl-carrier protein] <=> 3-Oxotetradecanoyl-[acp]. Dodecanoyl-[acyl-carrier protein] + Malonyl-[acyl-carrier protein] <=> 3-Oxotetradecanoyl-[acp] + CO2 + Acyl-carrier protein (R04726, EC 2.3.1.179). Catalysed by 3-oxoacyl-[acyl-carrier-protein] synthase II: SBI_00523, SBI_01374, SBI_01609, SBI_02492, SBI_02599, SBI_02600, SBI_02602, SBI_06743, SBI_06745, SBI_06747, SBI_06748, SBI_06754, SBI_06795, SBI_06796, SBI_07451.
(22) 3-Oxotetradecanoyl-[acp] <=> (3R)-3-Hydroxytetradecanoyl-[acyl-carrier protein]. (3R)-3-Hydroxytetradecanoyl-[acyl-carrier protein] + NADP+ <=> 3-Oxotetradecanoyl-[acp] + NADPH + H+ (R04566, EC 1.1.1.100). Catalysed by 3-oxoacyl-[acyl-carrier protein] reductase: SBI_00065, milF, SBI_00751, SBI_01737, SBI_02598, SBI_02687, SBI_03348, fabG, SBI_06472, SBI_06758, SBI_06794, SBI_07061, SBI_08158, SBI_08181, SBI_08600, SBI_08766, SBI_09144, SBI_09460, SBI_09697.
(23) (3R)-3-Hydroxytetradecanoyl-[acyl-carrier protein] <=> trans-Tetradec-2-enoyl-[acp]. (3R)-3-Hydroxytetradecanoyl-[acyl-carrier protein] <=> trans-Tetradec-2-enoyl-[acp] + H2O (R04568, EC 4.2.1.59). Catalysed by 3-hydroxyacyl-[acyl-carrier-protein] dehydratase: SBI_02601, SBI_02603.
(24) trans-Tetradec-2-enoyl-[acp] <=> Tetradecanoyl-[acp]. Tetradecanoyl-[acp] + NADP+ <=> trans-Tetradec-2-enoyl-[acp] + NADPH + H+ (R04967, EC 1.3.1.104). Catalysed by enoyl-[acyl-carrier protein] reductase III: SBI_06749, SBI_06855.
(25) Tetradecanoyl-[acp] + Malonyl-[acyl-carrier protein] <=> 3-Oxohexadecanoyl-[acp]. Tetradecanoyl-[acp] + Malonyl-[acyl-carrier protein] <=> 3-Oxohexadecanoyl-[acp] + CO2 + Acyl-carrier protein (R04968, EC 2.3.1.179). Catalysed by 3-oxoacyl-[acyl-carrier-protein] synthase II: SBI_00523, SBI_01374, SBI_01609, SBI_02492, SBI_02599, SBI_02600, SBI_02602, SBI_06743, SBI_06745, SBI_06747, SBI_06748, SBI_06754, SBI_06795, SBI_06796, SBI_07451.
(26) 3-Oxohexadecanoyl-[acp] <=> (3R)-3-Hydroxypalmitoyl-[acyl-carrier protein]. (3R)-3-Hydroxypalmitoyl-[acyl-carrier protein] + NADP+ <=> 3-Oxohexadecanoyl-[acp] + NADPH + H+ (R04543, EC 1.1.1.100). Catalysed by 3-oxoacyl-[acyl-carrier protein] reductase: SBI_00065, milF, SBI_00751, SBI_01737, SBI_02598, SBI_02687, SBI_03348, fabG, SBI_06472, SBI_06758, SBI_06794, SBI_07061, SBI_08158, SBI_08181, SBI_08600, SBI_08766, SBI_09144, SBI_09460, SBI_09697.
(27) (3R)-3-Hydroxypalmitoyl-[acyl-carrier protein] <=> trans-Hexadec-2-enoyl-[acp]. (3R)-3-Hydroxypalmitoyl-[acyl-carrier protein] <=> trans-Hexadec-2-enoyl-[acp] + H2O (R04544, EC 4.2.1.59). Catalysed by 3-hydroxyacyl-[acyl-carrier-protein] dehydratase: SBI_02601, SBI_02603.
(28) trans-Hexadec-2-enoyl-[acp] <=> Hexadecanoyl-[acp]. Hexadecanoyl-[acp] + NADP+ <=> trans-Hexadec-2-enoyl-[acp] + NADPH + H+ (R04970, EC 1.3.1.104). Catalysed by enoyl-[acyl-carrier protein] reductase III: SBI_06749, SBI_06855.

## Reaction sequence 2 (genes listed for only part of it)
(1) Palmitoyl-CoA <=> trans-Hexadec-2-enoyl-CoA. Palmitoyl-CoA + FAD <=> trans-Hexadec-2-enoyl-CoA + FADH2 (R01279, EC 1.3.8.7, 1.3.8.8). Catalysed by acyl-CoA dehydrogenase: fadE14 (SBI_03203), fadE32 (SBI_08383), fadE33 (SBI_08652), fadE36 (SBI_08661), fadE39 (SBI_09842), fadE42 (SBI_09854); long-chain-acyl-CoA dehydrogenase: fadE26 (SBI_06924), fadE34 (SBI_08656).
(2) trans-Hexadec-2-enoyl-CoA <=> (S)-3-Hydroxyhexadecanoyl-CoA. (S)-3-Hydroxyhexadecanoyl-CoA <=> trans-Hexadec-2-enoyl-CoA + H2O (R04738, EC 4.2.1.17). Catalysed by enoyl-CoA hydratase: echA3 (SBI_01731), echA6 (SBI_03657); 3-hydroxyacyl-CoA dehydrogenase / enoyl-CoA hydratase / 3-hydroxybutyryl-CoA epimerase: SBI_02642.
(3) (S)-3-Hydroxyhexadecanoyl-CoA <=> 3-Oxopalmitoyl-CoA. (S)-3-Hydroxyhexadecanoyl-CoA + NAD+ <=> 3-Oxopalmitoyl-CoA + NADH + H+ (R04737, EC 1.1.1.35). Catalysed by 3-hydroxyacyl-CoA dehydrogenase / enoyl-CoA hydratase / 3-hydroxybutyryl-CoA epimerase: SBI_02642.
(4) 3-Oxopalmitoyl-CoA <=> Tetradecanoyl-CoA + Acetyl-CoA. Tetradecanoyl-CoA + Acetyl-CoA <=> CoA + 3-Oxopalmitoyl-CoA (R03991, EC 2.3.1.16). Catalysed by acetyl-CoA acyltransferase: SBI_01735, SBI_07561, SBI_09838, SBI_03090, SBI_05536, SBI_08650.
(5) Tetradecanoyl-CoA <=> trans-Tetradec-2-enoyl-CoA. Tetradecanoyl-CoA + FAD <=> trans-Tetradec-2-enoyl-CoA + FADH2 (R03990, EC 1.3.8.7, 1.3.8.8). Catalysed by acyl-CoA dehydrogenase: fadE14, fadE32, fadE33, fadE36, fadE39, fadE42; long-chain-acyl-CoA dehydrogenase: fadE26, fadE34.
(6) trans-Tetradec-2-enoyl-CoA <=> (S)-3-Hydroxytetradecanoyl-CoA. (S)-3-Hydroxytetradecanoyl-CoA <=> trans-Tetradec-2-enoyl-CoA + H2O (R04740, EC 4.2.1.17). Catalysed by enoyl-CoA hydratase: echA3, echA6; 3-hydroxyacyl-CoA dehydrogenase / enoyl-CoA hydratase / 3-hydroxybutyryl-CoA epimerase: SBI_02642.
(7) (S)-3-Hydroxytetradecanoyl-CoA <=> 3-Oxotetradecanoyl-CoA. (S)-3-Hydroxytetradecanoyl-CoA + NAD+ <=> 3-Oxotetradecanoyl-CoA + NADH (R04739, EC 1.1.1.35). Catalysed by 3-hydroxyacyl-CoA dehydrogenase / enoyl-CoA hydratase / 3-hydroxybutyryl-CoA epimerase: SBI_02642.
(8) 3-Oxotetradecanoyl-CoA <=> Lauroyl-CoA + Acetyl-CoA. Lauroyl-CoA + Acetyl-CoA <=> CoA + 3-Oxotetradecanoyl-CoA (R03858, EC 2.3.1.16). Catalysed by acetyl-CoA acyltransferase: SBI_01735, SBI_07561, SBI_09838, SBI_03090, SBI_05536, SBI_08650.
(9) Lauroyl-CoA <=> 2-trans-Dodecenoyl-CoA. Lauroyl-CoA + FAD <=> 2-trans-Dodecenoyl-CoA + FADH2 (R03857, EC 1.3.8.7, 1.3.8.8). Catalysed by acyl-CoA dehydrogenase: fadE14, fadE32, fadE33, fadE36, fadE39, fadE42; long-chain-acyl-CoA dehydrogenase: fadE26, fadE34.
(10) 2-trans-Dodecenoyl-CoA <=> (S)-3-Hydroxydodecanoyl-CoA. (S)-3-Hydroxydodecanoyl-CoA <=> 2-trans-Dodecenoyl-CoA + H2O (R04170, EC 4.2.1.17). Catalysed by enoyl-CoA hydratase: echA3, echA6; 3-hydroxyacyl-CoA dehydrogenase / enoyl-CoA hydratase / 3-hydroxybutyryl-CoA epimerase: SBI_02642.
(11) (S)-3-Hydroxydodecanoyl-CoA <=> 3-Oxododecanoyl-CoA. (S)-3-Hydroxydodecanoyl-CoA + NAD+ <=> 3-Oxododecanoyl-CoA + NADH + H+ (R04741, EC 1.1.1.35). Catalysed by 3-hydroxyacyl-CoA dehydrogenase / enoyl-CoA hydratase / 3-hydroxybutyryl-CoA epimerase: SBI_02642.
(12) 3-Oxododecanoyl-CoA <=> Decanoyl-CoA + Acetyl-CoA. Decanoyl-CoA + Acetyl-CoA <=> CoA + 3-Oxododecanoyl-CoA (R04742, EC 2.3.1.16). Catalysed by acetyl-CoA acyltransferase: SBI_01735, SBI_07561, SBI_09838, SBI_03090, SBI_05536, SBI_08650.
(13) Decanoyl-CoA <=> trans-Dec-2-enoyl-CoA. Decanoyl-CoA + FAD <=> trans-Dec-2-enoyl-CoA + FADH2 (R04754, EC 1.3.8.7, 1.3.8.8). Catalysed by acyl-CoA dehydrogenase: fadE14, fadE32, fadE33, fadE36, fadE39, fadE42; long-chain-acyl-CoA dehydrogenase: fadE26, fadE34.
(14) trans-Dec-2-enoyl-CoA <=> (S)-Hydroxydecanoyl-CoA. (S)-Hydroxydecanoyl-CoA <=> trans-Dec-2-enoyl-CoA + H2O (R04744, EC 4.2.1.17). Catalysed by enoyl-CoA hydratase: echA3, echA6; 3-hydroxyacyl-CoA dehydrogenase / enoyl-CoA hydratase / 3-hydroxybutyryl-CoA epimerase: SBI_02642.
(15) (S)-Hydroxydecanoyl-CoA <=> 3-Oxodecanoyl-CoA. Reaction R04743. No gene is listed for this step.
(16) 3-Oxodecanoyl-CoA <=> Octanoyl-CoA + Acetyl-CoA. Octanoyl-CoA + Acetyl-CoA <=> CoA + 3-Oxodecanoyl-CoA (R03778, EC 2.3.1.16). Catalysed by acetyl-CoA acyltransferase: SBI_01735, SBI_07561, SBI_09838, SBI_03090, SBI_05536, SBI_08650.
(17) Octanoyl-CoA <=> trans-Oct-2-enoyl-CoA. Octanoyl-CoA + FAD <=> trans-Oct-2-enoyl-CoA + FADH2 (R03777, EC 1.3.8.7, 1.3.8.8). Catalysed by acyl-CoA dehydrogenase: fadE14, fadE32, fadE33, fadE36, fadE39, fadE42; long-chain-acyl-CoA dehydrogenase: fadE26, fadE34.
(18) trans-Oct-2-enoyl-CoA <=> (S)-3-Hydroxyoctanoyl-CoA. (S)-3-Hydroxyoctanoyl-CoA <=> trans-Oct-2-enoyl-CoA + H2O (R04746, EC 4.2.1.17). Catalysed by enoyl-CoA hydratase: echA3, echA6; 3-hydroxyacyl-CoA dehydrogenase / enoyl-CoA hydratase / 3-hydroxybutyryl-CoA epimerase: SBI_02642.
(19) (S)-3-Hydroxyoctanoyl-CoA <=> 3-Oxooctanoyl-CoA. (S)-3-Hydroxyoctanoyl-CoA + NAD+ <=> 3-Oxooctanoyl-CoA + NADH + H+ (R04745, EC 1.1.1.35). Catalysed by 3-hydroxyacyl-CoA dehydrogenase / enoyl-CoA hydratase / 3-hydroxybutyryl-CoA epimerase: SBI_02642.
(20) 3-Oxooctanoyl-CoA <=> Hexanoyl-CoA + Acetyl-CoA. Hexanoyl-CoA + Acetyl-CoA <=> CoA + 3-Oxooctanoyl-CoA (R04747, EC 2.3.1.16). Catalysed by acetyl-CoA acyltransferase: SBI_01735, SBI_07561, SBI_09838, SBI_03090, SBI_05536, SBI_08650.
(21) Hexanoyl-CoA <=> trans-Hex-2-enoyl-CoA. Hexanoyl-CoA + FAD <=> trans-Hex-2-enoyl-CoA + FADH2 (R04751, EC 1.3.8.7, 1.3.8.8). Catalysed by acyl-CoA dehydrogenase: fadE14, fadE32, fadE33, fadE36, fadE39, fadE42; long-chain-acyl-CoA dehydrogenase: fadE26, fadE34.
(22) trans-Hex-2-enoyl-CoA <=> (S)-Hydroxyhexanoyl-CoA. (S)-Hydroxyhexanoyl-CoA <=> trans-Hex-2-enoyl-CoA + H2O (R04749, EC 4.2.1.17). Catalysed by enoyl-CoA hydratase: echA3, echA6; 3-hydroxyacyl-CoA dehydrogenase / enoyl-CoA hydratase / 3-hydroxybutyryl-CoA epimerase: SBI_02642.
(23) (S)-Hydroxyhexanoyl-CoA <=> 3-Oxohexanoyl-CoA. (S)-Hydroxyhexanoyl-CoA + NAD+ <=> 3-Oxohexanoyl-CoA + NADH + H+ (R04748, EC 1.1.1.35). Catalysed by 3-hydroxyacyl-CoA dehydrogenase / enoyl-CoA hydratase / 3-hydroxybutyryl-CoA epimerase: SBI_02642.
(24) 3-Oxohexanoyl-CoA <=> Butanoyl-CoA + Acetyl-CoA. Acetyl-CoA + Butanoyl-CoA <=> CoA + 3-Oxohexanoyl-CoA (R01177, EC 2.3.1.16, 2.3.1.9). Catalysed by acetyl-CoA C-acetyltransferase: SBI_01085, SBI_01735, SBI_02643, SBI_03753, SBI_04550, SBI_07561, SBI_09838; acetyl-CoA acyltransferase: SBI_01735, SBI_07561, SBI_09838, SBI_03090, SBI_05536, SBI_08650.
(25) Butanoyl-CoA <=> Crotonoyl-CoA. Butanoyl-CoA + FAD <=> FADH2 + Crotonoyl-CoA (R01175, EC 1.3.8.7). Catalysed by acyl-CoA dehydrogenase: fadE14, fadE32, fadE33, fadE36, fadE39, fadE42.
(26) Crotonoyl-CoA <=> (S)-3-Hydroxybutanoyl-CoA. (S)-3-Hydroxybutanoyl-CoA <=> Crotonoyl-CoA + H2O (R03026, EC 4.2.1.17). Catalysed by enoyl-CoA hydratase: echA3, echA6; 3-hydroxyacyl-CoA dehydrogenase / enoyl-CoA hydratase / 3-hydroxybutyryl-CoA epimerase: SBI_02642.
(27) (S)-3-Hydroxybutanoyl-CoA <=> Acetoacetyl-CoA. (S)-3-Hydroxybutanoyl-CoA + NAD+ <=> Acetoacetyl-CoA + NADH + H+ (R01975, EC 1.1.1.35). Catalysed by 3-hydroxyacyl-CoA dehydrogenase / enoyl-CoA hydratase / 3-hydroxybutyryl-CoA epimerase: SBI_02642.
(28) Acetoacetyl-CoA <=> Acetyl-CoA. 2 Acetyl-CoA <=> CoA + Acetoacetyl-CoA (R00238, EC 2.3.1.16, 2.3.1.9). Catalysed by acetyl-CoA C-acetyltransferase: SBI_01085, SBI_01735, SBI_02643, SBI_03753, SBI_04550, SBI_07561, SBI_09838; acetyl-CoA acyltransferase: SBI_01735, SBI_07561, SBI_09838, SBI_03090, SBI_05536, SBI_08650.

## Reaction sequence 3
(1) Acetyl-CoA + Oxaloacetate <=> Citrate. Citrate + CoA <=> Acetyl-CoA + H2O + Oxaloacetate (R00351, EC 2.3.3.1). Catalysed by citrate synthase: SBI_04868, gltA (SBI_07003).
(2) Citrate <=> Isocitrate. Citrate <=> cis-Aconitate + H2O (R01325, EC 4.2.1.3). Catalysed by aconitate hydratase: SBI_03189. Then: Isocitrate <=> cis-Aconitate + H2O (R01900, EC 4.2.1.3). Catalysed by aconitate hydratase: SBI_03189. Alternatively: Citrate <=> Isocitrate (R01324, EC 4.2.1.3). Catalysed by aconitate hydratase: SBI_03189.
(3) Isocitrate <=> 2-Oxoglutarate. Isocitrate + NADP+ <=> Oxalosuccinate + NADPH + H+ (R01899, EC 1.1.1.42). Catalysed by isocitrate dehydrogenase: SBI_02491. Then: Oxalosuccinate <=> 2-Oxoglutarate + CO2 (R00268, EC 1.1.1.42). Catalysed by isocitrate dehydrogenase: SBI_02491. Alternatively: Isocitrate + NADP+ <=> 2-Oxoglutarate + CO2 + NADPH + H+ (R00267, EC 1.1.1.42). Catalysed by isocitrate dehydrogenase: SBI_02491.
(4) 2-Oxoglutarate + Enzyme N6-(lipoyl)lysine => [Dihydrolipoyllysine-residue succinyltransferase] S-succinyldihydrolipoyllysine. 2-Oxoglutarate + Thiamin diphosphate <=> 3-Carboxy-1-hydroxypropyl-ThPP + CO2 (R00621, EC 1.2.4.2). Catalysed by multifunctional 2-oxoglutarate metabolism enzyme: kgd (SBI_03883). Then: 3-Carboxy-1-hydroxypropyl-ThPP + Enzyme N6-(lipoyl)lysine <=> [Dihydrolipoyllysine-residue succinyltransferase] S-succinyldihydrolipoyllysine + Thiamin diphosphate (R03316, EC 1.2.4.2). Catalysed by multifunctional 2-oxoglutarate metabolism enzyme: kgd. Alternatively: 2-Oxoglutarate + Enzyme N6-(lipoyl)lysine <=> [Dihydrolipoyllysine-residue succinyltransferase] S-succinyldihydrolipoyllysine + CO2 (R01700, EC 1.2.4.2). Catalysed by multifunctional 2-oxoglutarate metabolism enzyme: kgd.
(5) [Dihydrolipoyllysine-residue succinyltransferase] S-succinyldihydrolipoyllysine => Succinyl-CoA + Enzyme N6-(dihydrolipoyl)lysine. Succinyl-CoA + Enzyme N6-(dihydrolipoyl)lysine <=> CoA + [Dihydrolipoyllysine-residue succinyltransferase] S-succinyldihydrolipoyllysine (R02570, EC 2.3.1.61). Catalysed by multifunctional 2-oxoglutarate metabolism enzyme: kgd.
(6) Enzyme N6-(dihydrolipoyl)lysine <=> Enzyme N6-(lipoyl)lysine. Enzyme N6-(dihydrolipoyl)lysine + NAD+ <=> Enzyme N6-(lipoyl)lysine + NADH + H+ (R07618, EC 1.8.1.4). Catalysed by dihydrolipoyl dehydrogenase: lpdA1 (SBI_03053), lpdA2 (SBI_07790), lpdA3 (SBI_09038).
- Alternative to steps 4-5: 2-Oxoglutarate <=> Succinyl-CoA. 2 Reduced ferredoxin + Succinyl-CoA + CO2 + 2 H+ <=> 2 Oxidized ferredoxin + 2-Oxoglutarate + CoA (R01197, EC 1.2.7.11, 1.2.7.3). Catalysed by 2-oxoglutarate/2-oxoacid ferredoxin oxidoreductase subunit alpha: SBI_06127; 2-oxoglutarate/2-oxoacid ferredoxin oxidoreductase subunit beta: SBI_06126.
(7) Succinyl-CoA <=> Succinate. ATP + Succinate + CoA <=> ADP + Orthophosphate + Succinyl-CoA (R00405, EC 6.2.1.5). Catalysed by succinyl-CoA synthetase alpha subunit: SBI_02712, sucD (SBI_04759); succinyl-CoA synthetase beta subunit: sucC (SBI_02713), sucC (SBI_04760).
(8) Succinate <=> Fumarate. Quinone + Succinate <=> Hydroquinone + Fumarate (R02164, EC 1.3.5.1). Catalysed by succinate dehydrogenase flavoprotein subunit: SBI_00329, sdhA (SBI_04139), sdhA (SBI_04710), sdhA (SBI_07039); succinate dehydrogenase iron-sulfur subunit: SBI_04140, sdhB (SBI_04711), sdhB (SBI_07038); succinate dehydrogenase cytochrome b subunit: SBI_04708, SBI_07040; succinate dehydrogenase membrane anchor subunit: SBI_04709.
(9) Fumarate <=> (S)-Malate. (S)-Malate <=> Fumarate + H2O (R01082, EC 4.2.1.2). Catalysed by fumarate hydratase, class I: SBI_04166; fumarate hydratase, class II: fumC (SBI_00372), fumC (SBI_04170).
(10) (S)-Malate <=> Oxaloacetate. (S)-Malate + NAD+ <=> Oxaloacetate + NADH + H+ (R00342, EC 1.1.1.37). Catalysed by malate dehydrogenase: SBI_04749.

## Reaction sequence 4
(1) beta-D-Glucose 6-phosphate <=> D-Glucono-1,5-lactone 6-phosphate. beta-D-Glucose 6-phosphate + NADP+ <=> D-Glucono-1,5-lactone 6-phosphate + NADPH + H+ (R02736, EC 1.1.1.363, 1.1.1.49). Catalysed by glucose-6-phosphate 1-dehydrogenase: SBI_00353, zwf1 (SBI_00872), SBI_08038. Alternatively: beta-D-Glucose 6-phosphate + NAD+ <=> D-Glucono-1,5-lactone 6-phosphate + NADH + H+ (R10907, EC 1.1.1.363). Catalysed by glucose-6-phosphate 1-dehydrogenase: SBI_00353, zwf1, SBI_08038.
(2) D-Glucono-1,5-lactone 6-phosphate <=> 6-Phospho-D-gluconate. D-Glucono-1,5-lactone 6-phosphate + H2O <=> 6-Phospho-D-gluconate (R02035, EC 3.1.1.31). Catalysed by 6-phosphogluconolactonase: SBI_08036; 6-phosphogluconolactonase: SBI_00848, SBI_01318.
(3) 6-Phospho-D-gluconate <=> D-Ribulose 5-phosphate. 6-Phospho-D-gluconate + NADP+ <=> D-Ribulose 5-phosphate + CO2 + NADPH + H+ (R01528, EC 1.1.1.44). Catalysed by 6-phosphogluconate dehydrogenase: gnd1 (SBI_00352), gnd1 (SBI_00875), gnd2 (SBI_00905), gnd3 (SBI_01932), gnd4 (SBI_05385). Alternatively: 6-Phospho-D-gluconate + NAD+ <=> D-Ribulose 5-phosphate + CO2 + NADH + H+ (R10221, EC 1.1.1.343). Catalysed by 6-phosphogluconate dehydrogenase: gnd1, gnd2, gnd3, gnd4.
(4) D-Ribulose 5-phosphate <=> D-Xylulose 5-phosphate (R01529, EC 5.1.3.1). Catalysed by ribulose-phosphate 3-epimerase: SBI_02347.
(5) From the product of step 3: D-Ribulose 5-phosphate <=> D-Ribose 5-phosphate. D-Ribose 5-phosphate <=> D-Ribulose 5-phosphate (R01056, EC 5.3.1.6). Catalysed by ribose 5-phosphate isomerase B: SBI_04329, SBI_07094.
(6) D-Ribose 5-phosphate + D-Xylulose 5-phosphate <=> Sedoheptulose 7-phosphate + D-Glyceraldehyde 3-phosphate. Sedoheptulose 7-phosphate + D-Glyceraldehyde 3-phosphate <=> D-Ribose 5-phosphate + D-Xylulose 5-phosphate (R01641, EC 2.2.1.1). Catalysed by transketolase: SBI_00350, SBI_01725, SBI_01751, SBI_08040.
(7) Sedoheptulose 7-phosphate + D-Glyceraldehyde 3-phosphate <=> D-Erythrose 4-phosphate + D-Fructose 6-phosphate (R08575, EC 2.2.1.2). Catalysed by transaldolase: tal1 (SBI_00871), SBI_08039.
(8) D-Erythrose 4-phosphate + D-Xylulose 5-phosphate <=> D-Fructose 6-phosphate + D-Glyceraldehyde 3-phosphate. D-Fructose 6-phosphate + D-Glyceraldehyde 3-phosphate <=> D-Erythrose 4-phosphate + D-Xylulose 5-phosphate (R01067, EC 2.2.1.1). Catalysed by transketolase: SBI_00350, SBI_01725, SBI_01751, SBI_08040.
(9) D-Fructose 6-phosphate <=> alpha-D-Glucose 6-phosphate. alpha-D-Glucose 6-phosphate <=> D-Fructose 6-phosphate (R13199, EC 5.3.1.9). Catalysed by glucose-6-phosphate isomerase: pgi (SBI_00351), pgi (SBI_00874), pgi (SBI_08035).
(10) alpha-D-Glucose 6-phosphate <=> beta-D-Glucose 6-phosphate (R02739, EC 5.3.1.9). Catalysed by glucose-6-phosphate isomerase: pgi.

## Reaction sequence 5 (genes listed for only part of it)
(1) Malonyl-CoA <=> 3,5,7,9,11,13,15-Heptaoxo-hexadecanoyl-[acp]. 8 Malonyl-CoA + Acyl-carrier protein <=> 3,5,7,9,11,13,15-Heptaoxo-hexadecanoyl-[acp] + 8 CO2 + 8 CoA (R09258, EC 2.3.1.-). Catalysed by minimal PKS ketosynthase (KS/KS alpha): SBI_06844; minimal PKS chain-length factor (CLF/KS beta): SBI_06845; minimal PKS acyl carrier protein: SBI_06846.
(2) 3,5,7,9,11,13,15-Heptaoxo-hexadecanoyl-[acp] <=> 7,9,12-Octaketide intermediate 1 (R09259). Catalysed by minimal PKS ketosynthase (KS/KS alpha): SBI_06844; minimal PKS chain-length factor (CLF/KS beta): SBI_06845; minimal PKS acyl carrier protein: SBI_06846.
(3) 7,9,12-Octaketide intermediate 1 <=> 7,9,12-Octaketide intermediate 2. 7,9,12-Octaketide intermediate 1 + NADPH + H+ <=> 7,9,12-Octaketide intermediate 2 + NADP+ (R09262, EC 1.1.1.-). Catalysed by ketoreductase: SBI_06852.
(4) 7,9,12-Octaketide intermediate 2 <=> 7,9,12-Octaketide intermediate 3. 7,9,12-Octaketide intermediate 2 <=> 7,9,12-Octaketide intermediate 3 + 2 H2O (R09265, EC 4.2.1.-). Catalysed by aromatase: SBI_06853.
(5) 7,9,12-Octaketide intermediate 3 <=> Octaketide bicyclic intermediate. 7,9,12-Octaketide intermediate 3 <=> Octaketide bicyclic intermediate + H2O (R09305, EC 4.-.-.-). Catalysed by cyclase: SBI_02671.
(6) From the substrate of step 1: Malonamoyl-[acyl-carrier protein] + Malonyl-CoA <=> 18-Carbamoyl-3,5,7,9,11,13,15,17-octaoxooctadecanoyl-[acp]. Malonamoyl-[acyl-carrier protein] + 8 Malonyl-CoA <=> 18-Carbamoyl-3,5,7,9,11,13,15,17-octaoxooctadecanoyl-[acp] + 8 CO2 + 8 CoA (R11516, EC 2.3.1.260). Catalysed by minimal PKS ketosynthase (KS/KS alpha): SBI_06844; minimal PKS chain-length factor (CLF/KS beta): SBI_06845; minimal PKS acyl carrier protein: SBI_06846.
(7) 18-Carbamoyl-3,5,7,9,11,13,15,17-octaoxooctadecanoyl-[acp] <=> C-9 Reduced nonaketamide. 18-Carbamoyl-3,5,7,9,11,13,15,17-octaoxooctadecanoyl-[acp] + NADPH + H+ <=> C-9 Reduced nonaketamide + NADP+ (R06642, EC 1.1.1.-). Catalysed by ketoreductase: SBI_06852.
(8) C-9 Reduced nonaketamide <=> Nonaketamide monocyclic intermediate. Reaction R09187. No gene is listed for this step.
(9) Nonaketamide monocyclic intermediate <=> Nonaketamide tricyclic intermediate (R09188). Catalysed by cyclase: SBI_06843.
(10) From the substrate of step 6: Malonyl-CoA <=> 3,5,7,9,11,13,15,17,19-Nonaoxo-eicosanoyl-[acp]. 10 Malonyl-CoA + Acyl-carrier protein <=> 3,5,7,9,11,13,15,17,19-Nonaoxo-eicosanoyl-[acp] + 10 CO2 + 10 CoA (R06643, EC 2.3.1.235, 2.3.1.-). Catalysed by minimal PKS ketosynthase (KS/KS alpha): SBI_06844; minimal PKS chain-length factor (CLF/KS beta): SBI_06845; minimal PKS acyl carrier protein: SBI_06846.
(11) 3,5,7,9,11,13,15,17,19-Nonaoxo-eicosanoyl-[acp] <=> 7,9,12-Decaketide intermediate 1. Reaction R09260. No gene is listed for this step.
(12) 7,9,12-Decaketide intermediate 1 <=> 7,9,12-Decaketide intermediate 2. 7,9,12-Decaketide intermediate 1 + NADPH + H+ <=> 7,9,12-Decaketide intermediate 2 + NADP+ (R09263, EC 1.1.1.-). Catalysed by ketoreductase: SBI_06852.
(13) 7,9,12-Decaketide intermediate 2 <=> 7,9,12-Decaketide intermediate 3. Reaction R09266. No gene is listed for this step.
(14) 7,9,12-Decaketide intermediate 3 <=> Deoxynogalonate (R09325). Catalysed by cyclase: SBI_06843.

This pathway is Metabolic pathways - Streptomyces bingchenggensis.
KEGG pathway sbh01100
Class: Pathway map
